1101 (emmaatlls/git_repository_emma): 4 hydroxyphenylacetate catabolism
Organism: an organism or community that the file does not name
11 reactions and 7 genes.
The model file names no subsystems; reactions are grouped by the subsystem or pathway that their identifiers have in BiGG, VMH, KEGG or MetaCyc, so a group may be only a fragment of its pathway.

1. 4 hydroxyphenylacetate 3 monooxygenase FADH2, EC 1.14.14.9
   4-Hydroxyphenylacetate + FADH2 + O2 -> 3-4-Dihydroxyphenylacetate + FAD + H2O  (cytosol)
   Genes: HAOEBK_05312

2. 3 4 dihydroxyphenylacetate 2 3 dioxygenase, EC 1.13.11.15
   3-4-Dihydroxyphenylacetate + O2 -> 2-Hydroxy-5-carboxymethylmuconate-Semialdehyde + H+  (cytosol)

3. 4 carboxy 2 hydroxymuconate 6 semialdehyde dehydrogenase, EC 1.1.1.312, 1.2.1.60
   2-Hydroxy-5-carboxymethylmuconate-Semialdehyde + H2O + NAD+ -> 5-Carboxymethyl-2-hydroxymuconate + 2 H+ + NADH  (cytosol)
   Genes: HAOEBK_05315

4. 5 carboxymethyl 2 hydroxymuconate delta isomerase, EC 5.3.3.10
   5-Carboxymethyl-2-hydroxymuconate -> 5-Carboxy-2-oxohept-3-enedioate  (cytosol)
   Genes: HAOEBK_05314

5. 5 carboxy 2 oxohept 3 enedioate decarboxylation
   5-Carboxy-2-oxohept-3-enedioate + H+ -> 2-Hydroxyhepta-2-4-dienedioate + CO2  (cytosol)
   Genes: HAOEBK_04987

6. 2hh24dd hydratase
   2-Hydroxyhepta-2-4-dienedioate + H2O -> 4-Hydroxy-2-ketopimelate  (cytosol)
   Genes: HAOEBK_05319

7. 4h2kpi Lyase, EC 4.1.2.52
   4-Hydroxy-2-ketopimelate -> Pyruvate + Succinic semialdehyde  (cytosol)
   Genes: HAOEBK_05320

8. 4 hydroxyphenylacetate 3 monooxygenase FADH2, EC 1.14.14.9
   4 Hydroxyphenylacetic acid C8H8O3 + FADH2 + O2 -> 3-4-Dihydroxyphenylacetate + FAD + H2O  (cytosol)
   Genes: HAOEBK_05312

9. 3 4 dihydroxyphenylacetate 2 3 dioxygenase, EC 1.13.11.15
   3-4-Dihydroxyphenylacetate + O2 -> 2-Hydroxy-5-carboxymethylmuconate-Semialdehyde + H+  (cytosol)

10. 4 hydroxyphenylacetate 3 monooxygenase nadh, EC 1.14.14.9
   4 Hydroxyphenylacetic acid C8H8O3 + H+ + NADH + O2 -> 3-4-Dihydroxyphenylacetate + H2O + NAD+  (cytosol)
   Genes: HAOEBK_05312 or HAOEBK_05313

11. 4 hydroxyphenylacetate 3 monooxygenase nadh, EC 1.14.14.9
   4-Hydroxyphenylacetate + H+ + NADH + O2 -> 3-4-Dihydroxyphenylacetate + H2O + NAD+  (cytosol)
   Genes: HAOEBK_05312 or HAOEBK_05313 or (HAOEBK_05312 and HAOEBK_05313)